# Nicotinate and nicotinamide metabolism - Chlamydia pecorum P787
KEGG pathway cpec00760
Organism: Chlamydia pecorum P787 (Prokaryotes > Bacteria > Chlamydiota > Chlamydia)
Derived from the reference map by orthology, which does not show that the pathway is active here.
Class: Metabolism > Metabolism of cofactors and vitamins

Reactions:
* Nicotinate D-ribonucleotide => Nicotinate D-ribonucleoside. Nicotinate D-ribonucleotide + H2O <=> Nicotinate D-ribonucleoside + Orthophosphate (R03346, EC 3.1.3.5). Catalysed by 5'/3'-nucleotidase: surE (CPE3_0506).
* Nicotinamide D-ribonucleotide => Nicotinamide-beta-riboside. Nicotinamide D-ribonucleotide + H2O <=> Nicotinamide-beta-riboside + Orthophosphate (R02323, EC 3.1.3.5). Catalysed by 5'/3'-nucleotidase: surE.
